Path2Models BMID000000141236: Terpenoid backbone biosynthesis
Organism: Streptococcus pyogenes serotype M5 (strain Manfredo)
12 reactions and 11 genes.
The model assigns no subsystems; reactions are grouped by the KEGG pathway of their KEGG reaction, so a group may be only a fragment of its pathway. Arrows are two-way because the pipeline did not curate directions.

1. acetyl-CoA:acetoacetyl-CoA C-acetyltransferase (thioester-hydrolysing, carboxymethyl-forming) (MNXR2982_i), EC 2.3.3.10, 4.1.3.5
   H(+) + CoA + (3S)-3-hydroxy-3-methylglutaryl-CoA(5-) <-> acetoacetyl-CoA(4-) + H2O + acetyl-CoA(4-)  (intracellular)
   Genes: SpyM51121

2. Acetyl-CoA:acetyl-CoA C-acetyltransferase (MNXR341_i), EC 2.3.1.16, 2.3.1.9
   CoA + acetoacetyl-CoA(4-) <-> 2 acetyl-CoA(4-)  (intracellular)
   Genes: SpyM50114 or SpyM50447 or SpyM51432

3. (R)-Mevalonate:NAD+ oxidoreductase (CoA-acetylating) (MNXR14942_i), EC 1.1.1.88
   2 H(+) + 2 NADH(2-) + (3S)-3-hydroxy-3-methylglutaryl-CoA(5-) <-> CoA + (R)-mevalonate + 2 NAD(+)  (intracellular)
   Genes: SpyM51122

4. ATP:(R)-mevalonate 5-phosphotransferase (MNXR3507_i), EC 2.7.1.36
   H(+) + (R)-5-phosphonatomevalonate(3-) + ADP <-> ATP + (R)-mevalonate  (intracellular)
   Genes: SpyM51126

5. (R)-Mevalonate:NADP+ oxidoreductase (CoA acylating) (MNXR2981_i), EC 1.1.1.34
   2 H(+) + (3S)-3-hydroxy-3-methylglutaryl-CoA(5-) + 2 NADPH <-> CoA + (R)-mevalonate + 2 NADP(+)  (intracellular)
   Genes: SpyM51122

6. Isopentenyl-diphosphate delta3-delta2-isomerase (MNXR55657_i), EC 5.3.3.2
   Dimethylallyl diphosphate <-> Isopentenyl diphosphate  (intracellular)
   Genes: SpyM51123

7. ATP:(R)-5-diphosphomevalonate carboxy-lyase (adding ATP; isopentenyl-diphosphate-forming) (MNXR55296_i), EC 4.1.1.33
   H(+) + CO(2) + ADP + Isopentenyl diphosphate + phosphate <-> ATP + (R)-Mevalonate-5-diphosphate  (intracellular)
   Genes: SpyM51125

8. ATP:(R)-5-phosphomevalonate phosphotransferase (MNXR55839_i), EC 2.7.4.2
   (R)-Mevalonate-5-diphosphate + ADP <-> H(+) + ATP + (R)-5-phosphonatomevalonate(3-)  (intracellular)
   Genes: SpyM51124

9. GPPSYN-RXN (MNXR55238_i), EC 2.5.1.1, 2.5.1.10, 2.5.1.29
   Dimethylallyl diphosphate + Isopentenyl diphosphate <-> Geranyl diphosphate + diphosphate(3-)  (intracellular)
   Genes: SpyM50622

10. Geranyl-diphosphate:isopentenyl-diphosphate geranyltrans-transferase (MNXR55607_i), EC 2.5.1.1, 2.5.1.10, 2.5.1.29
   Geranyl diphosphate + Isopentenyl diphosphate <-> diphosphate(3-) + Farnesyl diphosphate  (intracellular)
   Genes: SpyM50622

11. (2E,6E)-farnesyl-diphosphate:isopentenyl-diphosphate cistransferase (adding 8 isopentenyl units) (MNXR55990_i), EC 2.5.1.31
   Farnesyl diphosphate + 8 Isopentenyl diphosphate <-> 8 diphosphate(3-) + Undecaprenyl diphosphate  (intracellular)
   Genes: SpyM51648

12. trans,trans-Farnesyl-diphosphate:isopentenyl-diphosphate farnesyltranstransferase (MNXR55435_i), EC 2.5.1.29
   Farnesyl diphosphate + Isopentenyl diphosphate <-> diphosphate(3-) + Geranylgeranyl diphosphate  (intracellular)
   Genes: SpyM50622